S1SBMLmodel (Benjamin-Reyes-S/MitoCore-curation-workflow): Urea Cycle
Organism: Homo sapiens
5 reactions and 4 genes.

1. ARGSS ATP + L-Citrulline + L-Aspartate --> AMP + Diphosphate + N-(L-Arginino)succinate, EC 6.3.4.5
   ATP + L-Aspartate + L-Citrulline -> H + AMP + Diphosphate + N-(L-Arginino)succinate  (cytosol)
   Genes: ASS1

2. ARGSL N-(L-Arginino)succinate --> Fumarate + L-Arginine, EC 4.3.2.1
   N-(L-Arginino)succinate [cytosol] + 1.79211e-05 Pseudo-metabolite of protein ENSG00000126522 [sMOMENT] + 0.000925771 prot_pool pseudometabolite for unmeasured proteins [autoPACMEN] -> Fumarate [cytosol] + L-Arginine [cytosol]
   Genes: ASL

3. ARGN L-Arginine + H2O --> L-Ornithine + Urea, EC 3.5.3.1
   H2O [cytosol] + L-Arginine [cytosol] + 0.000137837 prot_pool pseudometabolite for unmeasured proteins [autoPACMEN] -> L-Ornithine [cytosol] + Urea [cytosol]
   Genes: ARG1

4. ARGSL N-(L-Arginino)succinate --> Fumarate + L-Arginine, EC 4.3.2.1
   Fumarate [cytosol] + L-Arginine [cytosol] + 1.79211e-05 Pseudo-metabolite of protein ENSG00000126522 [sMOMENT] + 0.000925771 prot_pool pseudometabolite for unmeasured proteins [autoPACMEN] -> N-(L-Arginino)succinate [cytosol]
   Genes: ASL

5. ARGNm L-Arginine + H2O --> L-Ornithine + Urea, EC 3.5.3.1
   H2O [mitochondrion] + L-Arginine [mitochondrion] + 0.000153087 prot_pool pseudometabolite for unmeasured proteins [autoPACMEN] -> L-Ornithine [mitochondrion] + Urea [mitochondrion]
   Genes: ARG2

Genes: ARG1, ASS1, ARG2, ASL